cmtKEGGModel (sysbiomics/Cordyceps_militaris-GEM): Aminoacyl-tRNA biosynthesis
Organism: an organism or community that the file does not name
22 reactions and 42 genes.

- ATP + L-Tyrosine + tRNA(Tyr) -> Diphosphate + AMP + L-Tyrosyl-tRNA(Tyr) in the system. L-Tyrosine:tRNA(Tyr) ligase (AMP-forming) (EC 6.1.1.1), encoded by (CCM_00100) or (CCM_04882).
- ATP + L-Alanine + tRNA(Ala) -> Diphosphate + AMP + L-Alanyl-tRNA in the system. L-Alanine:tRNA(Ala) ligase (AMP-forming) (EC 6.1.1.7), encoded by CCM_05475.
- ATP + L-Arginine + tRNA(Arg) -> Diphosphate + AMP + L-Arginyl-tRNA(Arg) in the system. L-Arginine:tRNA(Arg) ligase (AMP-forming) (EC 6.1.1.19), encoded by CCM_00078.
- ATP + L-Asparagine + tRNA(Asn) -> Diphosphate + AMP + L-Asparaginyl-tRNA(Asn) in the system. L-Asparagine:tRNA(Asn) ligase (AMP-forming) (EC 6.1.1.22), encoded by (CCM_00977) or (CCM_01368) or (CCM_08773).
- ADP + Orthophosphate + L-Glutamate + L-Asparaginyl-tRNA(Asn) -> H2O + ATP + L-Glutamine + L-Aspartyl-tRNA(Asn) in the system. Asp-tRNA(Asn):L-glutamine amido-ligase (ADP-forming) (EC 6.3.5.6), encoded by (CCM_00798) or (CCM_01003) or (CCM_01860) or (CCM_05240).
- ATP + L-Glutamine + tRNA(Gln) <-> Diphosphate + AMP + Glutaminyl-tRNA in the system. L-Glutamine:tRNA(Gln) ligase (AMP-forming) (EC 6.1.1.18), encoded by (CCM_05656) or (CCM_05672).
- ADP + Orthophosphate + L-Glutamate + Glutaminyl-tRNA <-> H2O + ATP + L-Glutamine + L-Glutamyl-tRNA(Gln) in the system. Glu-tRNA(Gln):L-glutamine amido-ligase(ADP-forming) (EC 6.3.5.7), encoded by (CCM_00798) or (CCM_01003) or (CCM_01860) or (CCM_05240).
- ATP + L-Cysteine + tRNA(Cys) -> Diphosphate + AMP + L-Cysteinyl-tRNA(Cys) in the system. L-Cysteine:tRNA(Cys) ligase (AMP-forming) (EC 6.1.1.16), encoded by CCM_08883.
- ATP + Glycine + tRNA(Gly) -> Diphosphate + AMP + Glycyl-tRNA(Gly) in the system. glycine:tRNA(Gly) ligase (AMP-forming) (EC 6.1.1.14), encoded by (CCM_02628) or (CCM_04685).
- ATP + L-Histidine + tRNA(His) -> Diphosphate + AMP + L-Histidyl-tRNA(His) in the system. L-Histidine:tRNA(His) ligase (AMP-forming) (EC 6.1.1.21), encoded by CCM_02343.
- ATP + L-Isoleucine + tRNA(Ile) -> Diphosphate + AMP + L-Isoleucyl-tRNA(Ile) in the system. L-Isoleucine:tRNA(Ile) ligase (AMP-forming) (EC 6.1.1.5), encoded by (CCM_04746) or (CCM_07464).
- ATP + L-Leucine + tRNA(Leu) -> Diphosphate + AMP + L-Leucyl-tRNA in the system. L-Leucine:tRNA(Leu) ligase (AMP-forming) (EC 6.1.1.4), encoded by (CCM_00227) or (CCM_05622).
- ATP + L-Lysine + tRNA(Lys) -> Diphosphate + AMP + L-Lysyl-tRNA in the system. L-lysine:tRNALys ligase (AMP-forming) (EC 6.1.1.6), encoded by (CCM_00818) or (CCM_05434).
- ATP + L-Methionine + tRNA(Met) -> Diphosphate + AMP + L-Methionyl-tRNA in the system. L-Methionine:tRNAMet ligase (AMP-forming) (EC 6.1.1.10), encoded by (CCM_00011) or (CCM_07913).
- ATP + L-Phenylalanine + tRNA(Phe) -> Diphosphate + AMP + L-Phenylalanyl-tRNA(Phe) in the system. L-Phenylalanine:tRNA(Ala) ligase (AMP-forming) (EC 6.1.1.20), encoded by (CCM_04421) or (CCM_06198) or (CCM_07403).
- ATP + L-Proline + tRNA(Pro) -> Diphosphate + AMP + L-Prolyl-tRNA(Pro) in the system. L-proline:tRNA(Pro) ligase (AMP-forming) (EC 6.1.1.15), encoded by (CCM_00895) or (CCM_01939) or (CCM_06645) or (CCM_07973).
- ATP + L-Serine + tRNA(Ser) -> Diphosphate + AMP + L-Seryl-tRNA(Ser) in the system. L-Serine:tRNA(Ser) ligase (AMP-forming) (EC 6.1.1.11), encoded by (CCM_01776) or (CCM_03943).
- ATP + L-Threonine + tRNA(Thr) -> Diphosphate + AMP + L-Threonyl-tRNA(Thr) in the system. L-Threonine:tRNA(Thr) ligase (AMP-forming) (EC 6.1.1.3), encoded by (CCM_00105) or (CCM_06949).
- ATP + L-Tryptophan + tRNA(Trp) -> Diphosphate + AMP + L-Tryptophanyl-tRNA(Trp) in the system. L-Tryptophan -tRNA(Trp) ligase (AMP-forming) (EC 6.1.1.2), encoded by (CCM_05821) or (CCM_05857).
- ATP + L-Valine + tRNA(Val) -> Diphosphate + AMP + L-Valyl-tRNA(Val) in the system. L-Valine:tRNAVal ligase (AMP-forming) (EC 6.1.1.9), encoded by CCM_06387.
- ATP + L-Aspartate + tRNA(Asp) -> Diphosphate + AMP + L-Aspartyl-tRNA(Asp) in the system. L-Aspartate:tRNA(Asp) ligase (AMP-forming) (EC 6.1.1.12, 6.1.1.23), encoded by (CCM_01094) or (CCM_02981) or (CCM_03248).
- ATP + L-Serine + tRNA(Sec) -> Diphosphate + AMP + L-Seryl-tRNA(Sec) in the system. L-serine:tRNASec ligase (AMP-forming) (EC 6.1.1.11), encoded by (CCM_01776) or (CCM_03943).

Genes: CCM_00100, CCM_04882, CCM_05475, CCM_00078, CCM_00977, CCM_01368, CCM_08773, CCM_08883, CCM_05656, CCM_05672, CCM_02628, CCM_04685, CCM_02343, CCM_04746, CCM_07464, CCM_00227, CCM_05622, CCM_00818, CCM_05434, CCM_00011, CCM_07913, CCM_04421, CCM_06198, CCM_07403, CCM_00895, CCM_01939, CCM_06645, CCM_07973, CCM_01776, CCM_03943, CCM_00105, CCM_06949, CCM_05821, CCM_05857, CCM_06387, CCM_00798, CCM_01003, CCM_01860, CCM_05240, CCM_01094, CCM_02981, CCM_03248